Metabolic pathways - Fluviicola taffensis (part 5 of 6)
KEGG pathway fte01100
Organism: Fluviicola taffensis (Prokaryotes > Bacteria > Bacteroidota > Fluviicola)
Derived from the reference map by orthology, which does not show that the pathway is active here.

[Further reactions]
- 2-Oxoadipate <=> Glutaryl-CoA. 2-Oxoadipate + CoA + NAD+ <=> Glutaryl-CoA + CO2 + NADH + H+ (R01933, EC 1.2.1.-). Catalysed by dihydrolipoyl dehydrogenase: Fluta_2255, Fluta_2749, Fluta_3279; 2-oxoglutarate dehydrogenase E2 component (dihydrolipoamide succinyltransferase): Fluta_1300, Fluta_2651.
- Malonyl-[acyl-carrier protein] + Hexadecanoyl-[acp] <=> 3-Oxostearoyl-[acp]. Hexadecanoyl-[acp] + Malonyl-[acyl-carrier protein] <=> 3-Oxostearoyl-[acp] + Acyl-carrier protein + CO2 (R07762, EC 2.3.1.179, 2.3.1.41). Catalysed by 3-oxoacyl-[acyl-carrier-protein] synthase I: Fluta_1432, Fluta_1437, Fluta_1453; 3-oxoacyl-[acyl-carrier-protein] synthase II: Fluta_1899, Fluta_2075.
- 3-Oxostearoyl-[acp] <=> (3R)-3-Hydroxyoctadecanoyl-[acyl-carrier protein]. 3-Oxostearoyl-[acp] + NADPH + H+ <=> (3R)-3-Hydroxyoctadecanoyl-[acyl-carrier protein] + NADP+ (R07763, EC 1.1.1.100). Catalysed by 3-oxoacyl-[acyl-carrier protein] reductase: Fluta_1431, Fluta_2020, Fluta_2839, Fluta_3559.
- (3R)-3-Hydroxyoctadecanoyl-[acyl-carrier protein] <=> (2E)-Octadecenoyl-[acp]. (3R)-3-Hydroxyoctadecanoyl-[acyl-carrier protein] <=> (2E)-Octadecenoyl-[acp] + H2O (R07764, EC 2.3.1.-, 4.2.1.-). Catalysed by 3-hydroxyacyl-[acyl-carrier-protein] dehydratase: Fluta_1444.
- (2E)-Octadecenoyl-[acp] <=> Octadecanoyl-[acyl-carrier protein]. (2E)-Octadecenoyl-[acp] + NADH + H+ <=> Octadecanoyl-[acyl-carrier protein] + NAD+ (R07765, EC 1.3.1.9). Catalysed by enoyl-[acyl-carrier protein] reductase I: Fluta_0027; enoyl-[acyl-carrier protein] reductase II: Fluta_0387.
- Links beta-Carotene and Zeaxanthin. beta-Carotene + 4 Reduced ferredoxin + 2 H+ + 2 Oxygen <=> Zeaxanthin + 4 Oxidized ferredoxin + 2 H2O (R09747, EC 1.14.15.24). Catalysed by beta-carotene 3-hydroxylase: Fluta_0905.
- Acyl-carrier protein <=> Pantetheine 4'-phosphate. Acyl-carrier protein + H2O <=> Pantetheine 4'-phosphate + Apo-[acyl-carrier protein] (R01623, EC 3.1.4.14). Catalysed by acyl carrier protein phosphodiesterase: Fluta_3608.
- Acetoacetyl-CoA <=> Acetoacetate. Succinyl-CoA + Acetoacetate <=> Succinate + Acetoacetyl-CoA (R00410, EC 2.8.3.5). Catalysed by 3-oxoacid CoA-transferase subunit A: Fluta_1342; 3-oxoacid CoA-transferase subunit B: Fluta_1340.
- Acetoacetyl-CoA <=> (S)-3-Hydroxybutanoyl-CoA. (S)-3-Hydroxybutanoyl-CoA + NADP+ <=> Acetoacetyl-CoA + NADPH + H+ (R01976, EC 1.1.1.157). Catalysed by 3-hydroxybutyryl-CoA dehydrogenase: Fluta_2490, Fluta_2801.
- Episterol <=> 5,7,24(28)-Ergostatrienol. Episterol + 2 Ferrocytochrome b5 + Oxygen + 2 H+ <=> 5,7,24(28)-Ergostatrienol + 2 Ferricytochrome b5 + 2 H2O (R07505). Catalysed by Delta7-sterol 5-desaturase: Fluta_0640.
- Propanoyl-CoA <=> 2-Methylacetoacetyl-CoA. Propanoyl-CoA + Acetyl-CoA <=> CoA + 2-Methylacetoacetyl-CoA (R00927, EC 2.3.1.16). Catalysed by acetyl-CoA acyltransferase: Fluta_2447.
- L-Glutamate <=> L-Glutamine. L-Glutamine + H2O <=> L-Glutamate + Ammonia (R00256, EC 3.5.1.2, 6.3.5.5). Catalysed by carbamoyl-phosphate synthase large subunit: Fluta_0222, Fluta_3835; carbamoyl-phosphate synthase small subunit: Fluta_0751; phosphoribosylformylglycinamidine synthase subunit PurQ / glutaminase: Fluta_1839.
- 2-Oxoglutaramate <=> 2-Oxoglutarate. 2-Oxoglutaramate + H2O <=> 2-Oxoglutarate + Ammonia (R00269, EC 3.5.1.3). Catalysed by omega-amidase: Fluta_1616.
- L-Glutamate <=> D-Glutamate (R00260, EC 5.1.1.3). Catalysed by glutamate racemase: Fluta_1122.
- L-Glutamate <=> (S)-1-Pyrroline-5-carboxylate. (S)-1-Pyrroline-5-carboxylate + NAD+ + 2 H2O <=> L-Glutamate + NADH + H+ (R00707, EC 1.2.1.88). Catalysed by 1-pyrroline-5-carboxylate dehydrogenase: Fluta_2397.
- 2-Oxoglutarate <=> L-Glutamate. L-Glutamate + NAD+ + H2O <=> 2-Oxoglutarate + Ammonia + NADH + H+ (R00243, EC 1.4.1.3). Catalysed by glutamate dehydrogenase (NAD(P)+): Fluta_1134.
- (4R)-4-Hydroxy-2-oxoglutarate <=> L-erythro-4-Hydroxyglutamate. L-erythro-4-Hydroxyglutamate + 2-Oxoglutarate <=> (4R)-4-Hydroxy-2-oxoglutarate + L-Glutamate (R05052, EC 2.6.1.1). Catalysed by aspartate aminotransferase: Fluta_0625, Fluta_2362, Fluta_3931.
- L-erythro-4-Hydroxyglutamate <=> L-1-Pyrroline-3-hydroxy-5-carboxylate. L-1-Pyrroline-3-hydroxy-5-carboxylate + NAD+ + 2 H2O <=> L-erythro-4-Hydroxyglutamate + NADH + H+ (R04444, EC 1.2.1.88). Catalysed by 1-pyrroline-5-carboxylate dehydrogenase: Fluta_2397.
- L-erythro-4-Hydroxyglutamate <=> L-1-Pyrroline-3-hydroxy-5-carboxylate. L-1-Pyrroline-3-hydroxy-5-carboxylate + NADP+ + 2 H2O <=> L-erythro-4-Hydroxyglutamate + NADPH + H+ (R04445, EC 1.2.1.88). Catalysed by 1-pyrroline-5-carboxylate dehydrogenase: Fluta_2397.
- L-erythro-4-Hydroxyglutamate <=> L-4-Hydroxyglutamate semialdehyde. L-erythro-4-Hydroxyglutamate + NADH + H+ <=> L-4-Hydroxyglutamate semialdehyde + NAD+ + H2O (R05051, EC 1.2.1.88). Catalysed by 1-pyrroline-5-carboxylate dehydrogenase: Fluta_2397.
- Glycine <=> L-2-Amino-3-oxobutanoic acid. Acetyl-CoA + Glycine <=> CoA + L-2-Amino-3-oxobutanoic acid (R00371, EC 2.3.1.29). Catalysed by glycine C-acetyltransferase: Fluta_0154, Fluta_1126.
- Glycine <=> L-Threonine. L-Threonine <=> Glycine + Acetaldehyde (R00751, EC 4.1.2.48). Catalysed by threonine aldolase: Fluta_2831.
- Acetate <=> Acetyl adenylate. ATP + Acetate <=> Diphosphate + Acetyl adenylate (R00316, EC 6.2.1.1). Catalysed by acetyl-CoA synthetase: Fluta_0686.
- Acetyl adenylate <=> Acetyl-CoA. Acetyl adenylate + CoA <=> AMP + Acetyl-CoA (R00236, EC 6.2.1.1). Catalysed by acetyl-CoA synthetase: Fluta_0686.
- Acetaldehyde <=> Acetate. Acetaldehyde + NAD+ + H2O <=> Acetate + NADH + H+ (R00710, EC 1.2.1.3). Catalysed by aldehyde dehydrogenase (NAD+): Fluta_1926, Fluta_3088.
- alpha-D-Ribose 1,2-cyclic phosphate 5-phosphate <=> D-Ribose 1,5-bisphosphate. alpha-D-Ribose 1,2-cyclic phosphate 5-phosphate + H2O <=> D-Ribose 1,5-bisphosphate (R10205, EC 3.1.4.55). Catalysed by phosphoribosyl 1,2-cyclic phosphate phosphodiesterase: Fluta_0028.
- Pyruvate <=> Acetyl-CoA. Pyruvate + CoA + NAD+ <=> Acetyl-CoA + CO2 + NADH + H+ (R00209, EC 1.2.1.104). Catalysed by pyruvate dehydrogenase E1 component subunit alpha: Fluta_2761; pyruvate dehydrogenase E1 component subunit beta: Fluta_0839; dihydrolipoyl dehydrogenase: Fluta_2255, Fluta_2749, Fluta_3279; pyruvate dehydrogenase E2 component (dihydrolipoyllysine-residue acetyltransferase): Fluta_2762.
- Pyruvate <=> L-Cysteine. L-Cysteine + H2O <=> Hydrogen sulfide + Pyruvate + Ammonia (R00782, EC 4.4.1.1). Catalysed by cystathionine gamma-lyase: Fluta_1214.
- L-Cystine <=> Thiocysteine. L-Cystine + H2O <=> Pyruvate + Ammonia + Thiocysteine (R02408, EC 4.4.1.1). Catalysed by cystathionine gamma-lyase: Fluta_1214.
- L-Cysteate <=> 3-Sulfopyruvate. L-Cysteate + 2-Oxoglutarate <=> 3-Sulfopyruvate + L-Glutamate (R02433, EC 2.6.1.1). Catalysed by aspartate aminotransferase: Fluta_0625, Fluta_2362, Fluta_3931.
- D-Alanine <=> D-Alanyl-D-alanine. ATP + 2 D-Alanine <=> ADP + Orthophosphate + D-Alanyl-D-alanine (R01150, EC 6.3.2.4). Catalysed by D-alanine-D-alanine ligase: Fluta_2095.
- Pyruvate <=> Mercaptopyruvate. Mercaptopyruvate + Thioredoxin <=> Hydrogen sulfide + Pyruvate + Thioredoxin disulfide (R03105, EC 2.8.1.2). Catalysed by thiosulfate/3-mercaptopyruvate sulfurtransferase: Fluta_3260.
- 3-Sulfinylpyruvate <=> 3-Sulfino-L-alanine. 3-Sulfino-L-alanine + 2-Oxoglutarate <=> 3-Sulfinylpyruvate + L-Glutamate (R02619, EC 2.6.1.1). Catalysed by aspartate aminotransferase: Fluta_0625, Fluta_2362, Fluta_3931.
- L-Cysteine + [Enzyme]-cysteine <=> [Enzyme]-S-sulfanylcysteine. [Enzyme]-cysteine + L-Cysteine <=> [Enzyme]-S-sulfanylcysteine + L-Alanine (R07460, EC 2.8.1.7). Catalysed by cysteine desulfurase: Fluta_2862.
- Mercaptopyruvate <=> L-Cysteine. L-Cysteine + 2-Oxoglutarate <=> Mercaptopyruvate + Glutamate (R00896, EC 2.6.1.1). Catalysed by aspartate aminotransferase: Fluta_0625, Fluta_2362, Fluta_3931.
- Methylglyoxal <=> Hydroxyacetone. Methylglyoxal + NADPH + H+ <=> Hydroxyacetone + NADP+ (R02528, EC 1.1.1.-). Catalysed by NADP-dependent alcohol dehydrogenase: Fluta_1766.
- Phosphoenolpyruvate <=> Pyruvate. Nucleoside triphosphate + Pyruvate <=> NDP + Phosphoenolpyruvate (R02320, EC 2.7.1.40). Catalysed by pyruvate kinase: Fluta_1910.
- Glyoxylate <=> Glycolate. Glycolate + NAD+ <=> Glyoxylate + NADH + H+ (R00717, EC 1.1.1.26). Catalysed by glyoxylate reductase: Fluta_2579.
- 2-Oxoglutarate <=> Succinyl-CoA. 2-Oxoglutarate + CoA + NAD+ <=> Succinyl-CoA + CO2 + NADH + H+ (R08549, EC 1.2.1.105). Catalysed by 2-oxoglutarate dehydrogenase E1 component: Fluta_1299; dihydrolipoyl dehydrogenase: Fluta_2255, Fluta_2749, Fluta_3279; 2-oxoglutarate dehydrogenase E2 component (dihydrolipoamide succinyltransferase): Fluta_1300, Fluta_2651.
- D-Glutamate <=> D-Glutamine. D-Glutamine + H2O <=> D-Glutamate + Ammonia (R01579, EC 3.5.1.2). Catalysed by phosphoribosylformylglycinamidine synthase subunit PurQ / glutaminase: Fluta_1839.
- trans,trans-Farnesyl diphosphate <=> Squalene. 2 trans,trans-Farnesyl diphosphate + NADPH + H+ <=> Squalene + 2 Diphosphate + NADP+ (R06223, EC 2.5.1.21). Catalysed by farnesyl-diphosphate farnesyltransferase: Fluta_3222.
- (S)-Methylmalonate semialdehyde <=> Methylmalonate. (S)-Methylmalonate semialdehyde + NAD+ + H2O <=> Methylmalonate + NADH + H+ (R03869, EC 1.2.1.3). Catalysed by aldehyde dehydrogenase (NAD+): Fluta_1926, Fluta_3088.
- Phenylpyruvate <=> 2-Hydroxyphenylacetate. Phenylpyruvate + Oxygen <=> 2-Hydroxyphenylacetate + CO2 (R01372, EC 1.13.11.27). Catalysed by 4-hydroxyphenylpyruvate dioxygenase: Fluta_1977.
- Mandelonitrile <=> Prunasin. Prunasin + H2O <=> Mandelonitrile + D-Glucose (R02558, EC 3.2.1.21). Catalysed by beta-glucosidase: Fluta_0790.
- Prunasin <=> Amygdalin. Prunasin + D-Glucose <=> Amygdalin + H2O (R02985, EC 3.2.1.21). Catalysed by beta-glucosidase: Fluta_0790.
- Quercetin <=> Isoquercitrin. Isoquercitrin + H2O <=> Quercetin + beta-D-Glucose (R13065, EC 3.2.1.21). Catalysed by beta-glucosidase: Fluta_0790.
- Itaconate <=> Itaconyl-CoA. ATP + Itaconate + CoA <=> ADP + Orthophosphate + Itaconyl-CoA (R02404, EC 6.2.1.5). Catalysed by succinyl-CoA synthetase alpha subunit: Fluta_3899; succinyl-CoA synthetase beta subunit: Fluta_0502.
- 2-Aminomuconate <=> gamma-Oxalocrotonate. 2-Aminomuconate + H2O <=> gamma-Oxalocrotonate + Ammonia (R03887, EC 3.5.99.5). Catalysed by 2-aminomuconate deaminase: Fluta_1229.
- GTP <=> Guanosine 3'-diphosphate 5'-triphosphate. ATP + GTP <=> AMP + Guanosine 3'-diphosphate 5'-triphosphate (R00429, EC 2.7.6.5). Catalysed by GTP diphosphokinase / guanosine-3',5'-bis(diphosphate) 3'-diphosphatase: Fluta_2437; GTP pyrophosphokinase: Fluta_3120.
- Guanosine 3'-diphosphate 5'-triphosphate <=> Guanosine 3',5'-bis(diphosphate). Guanosine 3'-diphosphate 5'-triphosphate + H2O <=> Guanosine 3',5'-bis(diphosphate) + Orthophosphate (R03409, EC 3.6.1.11, 3.6.1.40). Catalysed by exopolyphosphatase / guanosine-5'-triphosphate,3'-diphosphate pyrophosphatase: Fluta_0231, Fluta_1389.
- Guanosine 3',5'-bis(diphosphate) <=> GDP. Guanosine 3',5'-bis(diphosphate) + H2O <=> GDP + Diphosphate (R00336, EC 3.1.7.2). Catalysed by GTP diphosphokinase / guanosine-3',5'-bis(diphosphate) 3'-diphosphatase: Fluta_2437.
- GDP <=> GTP. GTP + Pyruvate <=> GDP + Phosphoenolpyruvate (R00430, EC 2.7.1.40). Catalysed by pyruvate kinase: Fluta_1910.
- GTP <=> 3',5'-Cyclic GMP. GTP <=> 3',5'-Cyclic GMP + Diphosphate (R00434, EC 4.6.1.1). Catalysed by adenylate cyclase: Fluta_3946.
- Guanine <=> GMP. GMP + Diphosphate <=> Guanine + 5-Phospho-alpha-D-ribose 1-diphosphate (R01229, EC 2.4.2.8). Catalysed by hypoxanthine phosphoribosyltransferase: Fluta_2027.
- Xanthine <=> Xanthosine 5'-phosphate. Xanthosine 5'-phosphate + Diphosphate <=> Xanthine + 5-Phospho-alpha-D-ribose 1-diphosphate (R02142, EC 2.4.2.8). Catalysed by hypoxanthine phosphoribosyltransferase: Fluta_2027.
- Xanthosine 5'-phosphate <=> Xanthosine. Xanthosine 5'-phosphate + H2O <=> Xanthosine + Orthophosphate (R02719, EC 3.1.3.5). Catalysed by 5'-nucleotidase: Fluta_2744; 5'/3'-nucleotidase: Fluta_1206.
- Xanthosine <=> Xanthine. Xanthosine + Orthophosphate <=> Xanthine + alpha-D-Ribose 1-phosphate (R02297, EC 2.4.2.1). Catalysed by purine-nucleoside phosphorylase: Fluta_2847.
- dGTP <=> dGMP. dGTP + H2O <=> dGMP + Diphosphate (R01855, EC 3.6.1.-). Catalysed by XTP/dITP diphosphohydrolase: Fluta_0742.
- Deoxyguanosine <=> dGMP. dGMP + H2O <=> Deoxyguanosine + Orthophosphate (R01968, EC 3.1.3.5). Catalysed by 5'-nucleotidase: Fluta_2744; 5'/3'-nucleotidase: Fluta_1206.
- Deoxyguanosine <=> Guanine. Deoxyguanosine + Orthophosphate <=> Guanine + 2-Deoxy-D-ribose 1-phosphate (R01969, EC 2.4.2.1). Catalysed by purine-nucleoside phosphorylase: Fluta_2847.
- Dihydrofolate <=> Folate. Dihydrofolate + NAD+ <=> Folate + NADH + H+ (R02235, EC 1.5.1.3). Catalysed by dihydrofolate reductase: Fluta_0816.
- Folate <=> Tetrahydrofolate. Tetrahydrofolate + 2 NAD+ <=> Folate + 2 NADH + 2 H+ (R00937, EC 1.5.1.3). Catalysed by dihydrofolate reductase: Fluta_0816.
- Folinic acid <=> 5,10-Methenyltetrahydrofolate. ATP + Folinic acid + H+ <=> ADP + Orthophosphate + 5,10-Methenyltetrahydrofolate (R02301, EC 6.3.3.2). Catalysed by 5-formyltetrahydrofolate cyclo-ligase: Fluta_1138.
- Tetrahydrofolate <=> 10-Formyltetrahydrofolate. L-Methionyl-tRNA + 10-Formyltetrahydrofolate <=> Tetrahydrofolate + N-Formylmethionyl-tRNA (R03940, EC 2.1.2.9). Catalysed by methionyl-tRNA formyltransferase: Fluta_0086, Fluta_3588.
- Tetrahydrofolate <=> 5,10-Methenyltetrahydrofolate. 5'-Phosphoribosylglycinamide + 5,10-Methenyltetrahydrofolate + H2O <=> 5'-Phosphoribosyl-N-formylglycinamide + Tetrahydrofolate (R04326, EC 2.1.2.2). Catalysed by phosphoribosylglycinamide formyltransferase 1: Fluta_1897.
- Folate <=> Tetrahydrofolate. Tetrahydrofolate + 2 NADP+ <=> Folate + 2 NADPH + 2 H+ (R00940, EC 1.5.1.3). Catalysed by dihydrofolate reductase: Fluta_0816.
- Dihydrofolate <=> Folate. Dihydrofolate + NADP+ <=> Folate + NADPH + H+ (R02236, EC 1.5.1.3). Catalysed by dihydrofolate reductase: Fluta_0816.
- Thiosulfate <=> Sulfite. Thiosulfate + Cyanide ion <=> Sulfite + Thiocyanate (R01931, EC 2.8.1.1). Catalysed by thiosulfate/3-mercaptopyruvate sulfurtransferase: Fluta_3260; thiosulfate sulfurtransferase: Fluta_2867, Fluta_2868, Fluta_3013, Fluta_3014, Fluta_3524.
- AMP <=> Adenine. AMP + H2O <=> Adenine + D-Ribose 5-phosphate (R00182, EC 3.2.2.4). Catalysed by AMP nucleosidase: Fluta_1330.
- Adenosine <=> Adenine. Adenosine + Orthophosphate <=> Adenine + alpha-D-Ribose 1-phosphate (R01561, EC 2.4.2.1). Catalysed by purine-nucleoside phosphorylase: Fluta_2847.
- AMP <=> Adenine. AMP + Diphosphate <=> Adenine + 5-Phospho-alpha-D-ribose 1-diphosphate (R00190, EC 2.4.2.7). Catalysed by adenine phosphoribosyltransferase: Fluta_2148.
- ATP <=> 3',5'-Cyclic AMP. ATP <=> 3',5'-Cyclic AMP + Diphosphate (R00089, EC 4.6.1.1). Catalysed by adenylate cyclase: Fluta_3946.
- dATP <=> dADP. dATP + Pyruvate <=> dADP + Phosphoenolpyruvate (R01138, EC 2.7.1.40). Catalysed by pyruvate kinase: Fluta_1910.
- dADP <=> dAMP. ATP + dAMP <=> ADP + dADP (R01547, EC 2.7.4.3). Catalysed by adenylate kinase: Fluta_2028, Fluta_3973.
- dAMP <=> Deoxyadenosine. dAMP + H2O <=> Deoxyadenosine + Orthophosphate (R02088, EC 3.1.3.5). Catalysed by 5'-nucleotidase: Fluta_2744; 5'/3'-nucleotidase: Fluta_1206.
- Deoxyadenosine <=> Adenine. Deoxyadenosine + Orthophosphate <=> Adenine + 2-Deoxy-D-ribose 1-phosphate (R02557, EC 2.4.2.1). Catalysed by purine-nucleoside phosphorylase: Fluta_2847.
- dAMP <=> Deoxyadenosine. ATP + Deoxyadenosine <=> ADP + dAMP (R02089, EC 2.7.1.76). Catalysed by deoxyadenosine/deoxycytidine kinase: Fluta_1042.
- L-Methionine <=> L-Methionine S-oxide. L-Methionine + Thioredoxin disulfide + H2O <=> L-Methionine S-oxide + Thioredoxin (R02025, EC 1.8.4.14). Catalysed by L-methionine (R)-S-oxide reductase: Fluta_1220.
- Cob(I)yrinate a,c diamide <=> Adenosyl cobyrinate a,c diamide. Cob(I)yrinate a,c diamide + ATP <=> Adenosyl cobyrinate a,c diamide + Triphosphate (R05220, EC 2.5.1.17). Catalysed by cob(I)alamin adenosyltransferase: Fluta_0132.
- 1-(5'-Phosphoribosyl)-5-amino-4-imidazolecarboxamide <=> 5-Amino-4-imidazolecarboxyamide. 1-(5'-Phosphoribosyl)-5-amino-4-imidazolecarboxamide + Diphosphate <=> 5-Amino-4-imidazolecarboxyamide + 5-Phospho-alpha-D-ribose 1-diphosphate (R04378, EC 2.4.2.7). Catalysed by adenine phosphoribosyltransferase: Fluta_2148.
- Hypoxanthine <=> Deoxyinosine. Deoxyinosine + Orthophosphate <=> Hypoxanthine + 2-Deoxy-D-ribose 1-phosphate (R02748, EC 2.4.2.1). Catalysed by purine-nucleoside phosphorylase: Fluta_2847.
- IMP <=> Hypoxanthine. IMP + Diphosphate <=> Hypoxanthine + 5-Phospho-alpha-D-ribose 1-diphosphate (R01132, EC 2.4.2.8). Catalysed by hypoxanthine phosphoribosyltransferase: Fluta_2027.
- Dimethylallyl diphosphate <=> tRNA containing 6-isopentenyladenosine. Dimethylallyl diphosphate + tRNA adenine <=> Diphosphate + tRNA containing 6-isopentenyladenosine (R01122, EC 2.5.1.75). Catalysed by tRNA dimethylallyltransferase: Fluta_3610.
- 3-Methyl-2-oxobutanoic acid <=> L-Valine. L-Valine + H2O + NAD+ <=> 3-Methyl-2-oxobutanoic acid + Ammonia + NADH + H+ (R01434, EC 1.4.1.9). Catalysed by leucine dehydrogenase: Fluta_3435.
- 3-Methyl-2-oxobutanoic acid <=> [Dihydrolipoyllysine-residue (2-methylpropanoyl)transferase] S-(2-methylpropanoyl)dihydrolipoyllysine. 3-Methyl-2-oxobutanoic acid + Enzyme N6-(lipoyl)lysine <=> [Dihydrolipoyllysine-residue (2-methylpropanoyl)transferase] S-(2-methylpropanoyl)dihydrolipoyllysine + CO2 (R01701, EC 1.2.4.4). Catalysed by 2-oxoisovalerate dehydrogenase E1 component: Fluta_0514, Fluta_2455.
- 2-Oxobutanoate <=> 2-(alpha-Hydroxypropyl)thiamine diphosphate. 2-Oxobutanoate + Thiamin diphosphate <=> 2-(alpha-Hydroxypropyl)thiamine diphosphate + CO2 (R10996, EC 1.2.4.4). Catalysed by 2-oxoisovalerate dehydrogenase E1 component: Fluta_0514, Fluta_2455.
- 2-(alpha-Hydroxypropyl)thiamine diphosphate <=> Enzyme N6-(S-propyldihydrolipoyl)lysine. 2-(alpha-Hydroxypropyl)thiamine diphosphate + Enzyme N6-(lipoyl)lysine <=> Enzyme N6-(S-propyldihydrolipoyl)lysine + Thiamin diphosphate (R10997, EC 1.2.4.4). Catalysed by 2-oxoisovalerate dehydrogenase E1 component: Fluta_0514, Fluta_2455.
- (S)-3-Methyl-2-oxopentanoic acid <=> L-Isoleucine. L-Isoleucine + NAD+ + H2O <=> (S)-3-Methyl-2-oxopentanoic acid + Ammonia + NADH + H+ (R02196, EC 1.4.1.9). Catalysed by leucine dehydrogenase: Fluta_3435.
- (S)-3-Methyl-2-oxopentanoic acid <=> [Dihydrolipoyllysine-residue (2-methylpropanoyl)transferase] S-(2-methylbutanoyl)dihydrolipoyllysine. (S)-3-Methyl-2-oxopentanoic acid + Enzyme N6-(lipoyl)lysine <=> [Dihydrolipoyllysine-residue (2-methylpropanoyl)transferase] S-(2-methylbutanoyl)dihydrolipoyllysine + CO2 (R04225, EC 1.2.4.4). Catalysed by 2-oxoisovalerate dehydrogenase E1 component: Fluta_0514, Fluta_2455.
- D-Fructose 1-phosphate <=> Glycerone phosphate. D-Fructose 1-phosphate <=> Glycerone phosphate + D-Glyceraldehyde (R02568, EC 4.1.2.13). Catalysed by fructose-bisphosphate aldolase, class II: Fluta_2370.
- beta-D-Glucose <=> beta-D-Glucose 6-phosphate. ATP + beta-D-Glucose <=> ADP + beta-D-Glucose 6-phosphate (R01600, EC 2.7.1.2). Catalysed by glucokinase: Fluta_3979.
- CTP <=> CMP. CTP + H2O <=> CMP + Diphosphate (R00515, EC 3.6.1.-). Catalysed by nucleoside triphosphate pyrophosphatase: Fluta_3904.
- CMP <=> Cytidine. CMP + H2O <=> Cytidine + Orthophosphate (R00511, EC 3.1.3.5). Catalysed by 5'-nucleotidase: Fluta_2744; 5'/3'-nucleotidase: Fluta_1206.
- Cytidine <=> Uridine. Cytidine + H2O <=> Uridine + Ammonia (R01878, EC 3.5.4.5). Catalysed by cytidine deaminase: Fluta_2014.
- CMP <=> Cytidine. ATP + Cytidine <=> ADP + CMP (R00513, EC 2.7.1.48). Catalysed by uridine kinase: Fluta_1497.
- CMP <=> Cytidine. UTP + Cytidine <=> UDP + CMP (R00516). Catalysed by uridine kinase: Fluta_1497.
- CMP <=> Cytidine. GTP + Cytidine <=> GDP + CMP (R00517, EC 2.7.1.48). Catalysed by uridine kinase: Fluta_1497.
- CMP <=> Cytidine. dATP + Cytidine <=> dADP + CMP (R01548). Catalysed by uridine kinase: Fluta_1497.
- CMP <=> Cytidine. dGTP + Cytidine <=> dGDP + CMP (R02091). Catalysed by uridine kinase: Fluta_1497.
- CMP <=> Cytidine. dCTP + Cytidine <=> dCDP + CMP (R02371). Catalysed by uridine kinase: Fluta_1497.
- CMP <=> Cytidine. dUTP + Cytidine <=> dUDP + CMP (R02372). Catalysed by uridine kinase: Fluta_1497.
- CDP <=> CMP. ATP + CMP <=> ADP + CDP (R00512, EC 2.7.4.25). Catalysed by CMP/dCMP kinase: Fluta_2757.
- dUMP <=> dCMP. dCMP + H2O <=> dUMP + Ammonia (R01663, EC 3.5.4.12). Catalysed by dCMP deaminase: Fluta_1594.
- L-Serine <=> Dehydroalanine. L-Serine <=> Dehydroalanine + H2O (R00590, EC 4.3.1.17). Catalysed by L-serine dehydratase: Fluta_4027.
- L-Serine <=> L-Cysteine. L-Serine + Hydrogen sulfide <=> L-Cysteine + H2O (R00891, EC 4.2.1.22). Catalysed by cystathionine beta-synthase: Fluta_4004.
- L-Serine <=> 5,10-Methylenetetrahydromethanopterin. L-Serine + 5,6,7,8-Tetrahydromethanopterin <=> 5,10-Methylenetetrahydromethanopterin + Glycine + H2O (R09099, EC 2.1.2.1). Catalysed by glycine hydroxymethyltransferase: Fluta_2426.
- Chitobiose <=> N-Acetyl-D-glucosamine. Chitobiose + H2O <=> 2 N-Acetyl-D-glucosamine (R00022, EC 3.2.1.52). Catalysed by beta-N-acetylhexosaminidase: Fluta_3150, Fluta_3531; hexosaminidase: Fluta_1326.
- Uroporphyrinogen I <=> Coproporphyrinogen I. Uroporphyrinogen I <=> Coproporphyrinogen I + 4 CO2 (R04972, EC 4.1.1.37). Catalysed by uroporphyrinogen decarboxylase: Fluta_0529.
- Protoporphyrin <=> Magnesium protoporphyrin. ATP + Protoporphyrin + Magnesium cation + H2O <=> ADP + Orthophosphate + Magnesium protoporphyrin + 2 H+ (R03877, EC 6.6.1.1). Catalysed by magnesium chelatase subunit I: Fluta_2618.
- Heme <=> Heme O. Heme + H2O + trans,trans-Farnesyl diphosphate <=> Heme O + Diphosphate (R07411, EC 2.5.1.141). Catalysed by heme o synthase: Fluta_1921.
- Heme O <=> Heme A. Heme O + H2O + 2 Acceptor <=> Heme A + 2 Reduced acceptor (R07412, EC 1.17.99.9). Catalysed by heme a synthase: Fluta_0066.
- Hydroxyproline <=> L-1-Pyrroline-3-hydroxy-5-carboxylate. Hydroxyproline + NAD+ <=> L-1-Pyrroline-3-hydroxy-5-carboxylate + NADH + H+ (R03291, EC 1.5.1.2). Catalysed by pyrroline-5-carboxylate reductase: Fluta_3537.
- Hydroxyproline <=> L-1-Pyrroline-3-hydroxy-5-carboxylate. Hydroxyproline + NADP+ <=> L-1-Pyrroline-3-hydroxy-5-carboxylate + NADPH + H+ (R03293, EC 1.5.1.2). Catalysed by pyrroline-5-carboxylate reductase: Fluta_3537.
- UMP <=> UTP. UTP + H2O <=> UMP + Diphosphate (R00662, EC 3.6.1.-). Catalysed by nucleoside triphosphate pyrophosphatase: Fluta_3904.
- UMP <=> Uridine. UMP + H2O <=> Uridine + Orthophosphate (R00963, EC 3.1.3.5). Catalysed by 5'-nucleotidase: Fluta_2744; 5'/3'-nucleotidase: Fluta_1206.
- UMP <=> Uracil. UMP + Diphosphate <=> Uracil + 5-Phospho-alpha-D-ribose 1-diphosphate (R00966, EC 2.4.2.9). Catalysed by uracil phosphoribosyltransferase: Fluta_2237; pyrimidine operon attenuation protein / uracil phosphoribosyltransferase: Fluta_3270, Fluta_3287.
- UMP <=> Uridine. UTP + Uridine <=> UDP + UMP (R00967). Catalysed by uridine kinase: Fluta_1497.
- UMP <=> Uridine. GTP + Uridine <=> GDP + UMP (R00968, EC 2.7.1.48). Catalysed by uridine kinase: Fluta_1497.
- UMP <=> Uridine. ITP + Uridine <=> IDP + UMP (R00970). Catalysed by uridine kinase: Fluta_1497.
- UMP <=> Uridine. dGTP + Uridine <=> dGDP + UMP (R01880). Catalysed by uridine kinase: Fluta_1497.
- UMP <=> Uridine. dTTP + Uridine <=> dTDP + UMP (R02097). Catalysed by uridine kinase: Fluta_1497.
- UMP <=> Uridine. dCTP + Uridine <=> dCDP + UMP (R02327). Catalysed by uridine kinase: Fluta_1497.
- UMP <=> Uridine. dUTP + Uridine <=> dUDP + UMP (R02332). Catalysed by uridine kinase: Fluta_1497.
- Thiamin diphosphate <=> Thiamin monophosphate. Thiamin diphosphate + H2O <=> Thiamin monophosphate + Orthophosphate (R00615, EC 3.6.1.-). Catalysed by ribosome biogenesis GTPase / thiamine phosphate phosphatase: Fluta_2315.
- Thiamin diphosphate <=> Thiamin triphosphate. Thiamin diphosphate + ADP <=> Thiamin triphosphate + AMP (R11319, EC 2.7.4.3). Catalysed by adenylate kinase: Fluta_2028, Fluta_3973.
- Menaquinone <=> Menaquinol. Menaquinone + H+ + NADH <=> Menaquinol + NAD+ (R02964, EC 1.6.5.2). Catalysed by NAD(P)H dehydrogenase (quinone): Fluta_3994; NAD(P)H dehydrogenase (quinone): Fluta_3908.
- 2-Polyprenyl-6-methoxy-1,4-benzoquinone <=> 2-Polyprenyl-3-methyl-6-methoxy-1,4-benzoquinone. 2-Polyprenyl-6-methoxy-1,4-benzoquinone + S-Adenosyl-L-methionine <=> 2-Polyprenyl-3-methyl-6-methoxy-1,4-benzoquinone + S-Adenosyl-L-homocysteine (R08774). Catalysed by demethylmenaquinone methyltransferase / 2-methoxy-6-polyprenyl-1,4-benzoquinol methylase: Fluta_2364.
- meso-2,6-Diaminoheptanedioate <=> UDP-N-acetylmuramoyl-L-alanyl-gamma-D-glutamyl-meso-2,6-diaminopimelate. ATP + UDP-N-acetylmuramoyl-L-alanyl-D-glutamate + meso-2,6-Diaminoheptanedioate <=> ADP + Orthophosphate + UDP-N-acetylmuramoyl-L-alanyl-gamma-D-glutamyl-meso-2,6-diaminopimelate (R02788, EC 6.3.2.13). Catalysed by UDP-N-acetylmuramoyl-L-alanyl-D-glutamate--2,6-diaminopimelate ligase: Fluta_2209.
- UDP-N-acetylmuramoyl-L-alanyl-gamma-D-glutamyl-meso-2,6-diaminopimelate <=> UDP-N-acetylmuramoyl-L-alanyl-D-glutamyl-6-carboxy-L-lysyl-D-alanyl-D-alanine. ATP + UDP-N-acetylmuramoyl-L-alanyl-gamma-D-glutamyl-meso-2,6-diaminopimelate + D-Alanyl-D-alanine <=> ADP + Orthophosphate + UDP-N-acetylmuramoyl-L-alanyl-D-glutamyl-6-carboxy-L-lysyl-D-alanyl-D-alanine (R04617, EC 6.3.2.10). Catalysed by Alr-MurF fusion protein: Fluta_1149; UDP-N-acetylmuramoyl-tripeptide--D-alanyl-D-alanine ligase: Fluta_2547.
- UDP-N-acetylmuramoyl-L-alanyl-D-glutamyl-6-carboxy-L-lysyl-D-alanyl-D-alanine <=> Undecaprenyl-diphospho-N-acetylmuramoyl-L-alanyl-D-glutamyl-meso-2,6-diaminopimeloyl-D-alanyl-D-alanine. UDP-N-acetylmuramoyl-L-alanyl-D-glutamyl-6-carboxy-L-lysyl-D-alanyl-D-alanine + di-trans,poly-cis-Undecaprenyl phosphate <=> UMP + Undecaprenyl-diphospho-N-acetylmuramoyl-L-alanyl-D-glutamyl-meso-2,6-diaminopimeloyl-D-alanyl-D-alanine (R05630, EC 2.7.8.13). Catalysed by phospho-N-acetylmuramoyl-pentapeptide-transferase: Fluta_2211.
- Undecaprenyl-diphospho-N-acetylmuramoyl-L-alanyl-D-glutamyl-meso-2,6-diaminopimeloyl-D-alanyl-D-alanine <=> Undecaprenyl-diphospho-N-acetylmuramoyl-(N-acetylglucosamine)-L-alanyl-D-glutamyl-meso-2,6-diaminopimeloyl-D-alanyl-D-alanine. Undecaprenyl-diphospho-N-acetylmuramoyl-L-alanyl-D-glutamyl-meso-2,6-diaminopimeloyl-D-alanyl-D-alanine + UDP-N-acetyl-alpha-D-glucosamine <=> Undecaprenyl-diphospho-N-acetylmuramoyl-(N-acetylglucosamine)-L-alanyl-D-glutamyl-meso-2,6-diaminopimeloyl-D-alanyl-D-alanine + UDP (R05032, EC 2.4.1.227). Catalysed by UDP-N-acetylglucosamine--N-acetylmuramyl-(pentapeptide) pyrophosphoryl-undecaprenol N-acetylglucosamine transferase: Fluta_2215.
- Cellobiose <=> D-Glucose. Cellobiose + H2O <=> 2 D-Glucose (R00306, EC 3.2.1.21). Catalysed by beta-glucosidase: Fluta_0790.
- Cellodextrin <=> Cellobiose. Cellodextrin + (n-2) H2O <=> (n-2) D-Glucose + Cellobiose (R02887, EC 3.2.1.21). Catalysed by beta-glucosidase: Fluta_0790.
- beta-D-Glucoside <=> D-Glucose. beta-D-Glucoside + H2O <=> D-Glucose + ROH (R03527, EC 3.2.1.21). Catalysed by beta-glucosidase: Fluta_0790.
- D-Glucuronolactone <=> D-Glucarate. D-Glucuronolactone + NAD+ + 2 H2O <=> D-Glucarate + NADH + H+ (R02957, EC 1.2.1.3). Catalysed by aldehyde dehydrogenase (NAD+): Fluta_1926, Fluta_3088.
- O-Succinyl-L-homoserine <=> L-Homocysteine. O-Succinyl-L-homoserine + Hydrogen sulfide <=> L-Homocysteine + Succinate (R01288, EC 2.5.1.-). Catalysed by O-succinylhomoserine sulfhydrylase: Fluta_4023.
- Indole-3-acetaldehyde <=> Indole-3-acetate. Indole-3-acetaldehyde + NAD+ + H2O <=> Indole-3-acetate + NADH + H+ (R02678, EC 1.2.1.3). Catalysed by aldehyde dehydrogenase (NAD+): Fluta_1926, Fluta_3088.
- Phenylacetyl-CoA <=> Phenylacetic acid. Phenylacetyl-CoA + H2O <=> Phenylacetic acid + CoA (R09840, EC 3.1.2.-). Catalysed by acyl-CoA thioesterase: Fluta_2450.
- L-Formylkynurenine <=> Formylanthranilate. L-Formylkynurenine + H2O <=> Formylanthranilate + L-Alanine (R03936, EC 3.7.1.3). Catalysed by kynureninase: Fluta_1605.
- Anthranilate <=> L-Kynurenine. L-Kynurenine + H2O <=> Anthranilate + L-Alanine (R00987, EC 3.7.1.3). Catalysed by kynureninase: Fluta_1605.
- 3-Hydroxyanthranilate <=> Cinnavalininate. 2 3-Hydroxyanthranilate + 4 Oxygen <=> Cinnavalininate + 2 Superoxide + 2 Hydrogen peroxide + 2 H+ (R02670, EC 1.11.1.6). Catalysed by catalase: Fluta_1358.
